Zeatin biosynthesis in Arthrobacter sp. Rue61a
Subsystem of Path2Models BMID000000142297, a genome-scale metabolic model of Arthrobacter sp. Rue61a. It holds 1 reaction and 1 gene.
The model assigns no subsystems; reactions are grouped by the KEGG pathway of their KEGG reaction, so a group may be only a fragment of its pathway. Arrows are two-way because the pipeline did not curate directions.

- Dimethylallyl diphosphate + polynucleotide ⇌ diphosphate(3-) + tRNA containing 6-isopentenyladenosine in the intracellular. delta2-isopentenyl-diphosphate:tRNA isopentenyltransferase (EC 2.5.1.75, 2.5.1.8), encoded by ARUE_c15090. KEGG R01122.